Nitrogen metabolism in Delftia acidovorans SPH-1
Subsystem of KBase model GCF_000018665.1, a genome-scale metabolic model of Delftia acidovorans SPH-1. It holds 5 reactions and 5 genes.
The model file names no subsystems; reactions are grouped by the subsystem or pathway that their identifiers have in BiGG, VMH, KEGG or MetaCyc, so a group may be only a fragment of its pathway.

- 3 NADH + 5 H+ + Nitrite → 2 H2O + 3 NAD + NH3 in the cytosol. ammonium-hydroxide:NADP+ oxidoreductase (EC 1.6.6.-, 1.7.1.15, 1.7.1.4), encoded by nirB [DACI_RS10015] and nirD [DACI_RS10010].
- H+ + H2CO3 ⇌ H2O + CO2 in the cytosol. carbonate hydro-lyase (carbon-dioxide-forming) (EC 4.2.1.1), encoded by can [DACI_RS30255] and DACI_RS05650.
- NADH + 2 O2 + 2 NO ⇌ NAD + H+ + 2 Nitrate in the cytosol. nitric oxide, NAD(P)H2:oxygen oxidoreductase (EC 1.14.12.17), encoded by hmpA [DACI_RS05475].
- NADPH + 2 O2 + 2 NO ⇌ NADP + H+ + 2 Nitrate in the cytosol. nitric oxide, NADPH2:oxygen oxidoreductase (EC 1.14.12.17), encoded by hmpA [DACI_RS05475].
- 3 NADPH + 5 H+ + Nitrite → 2 H2O + 3 NADP + NH3 in the cytosol. Nitrite reductase (NAD(P)H) (EC 1.7.1.4), encoded by nirB [DACI_RS10015] or nirD [DACI_RS10010].

Genes: nirB, nirD, can, DACI_RS05650, hmpA